faecalibacterium_taiwanense (brovolia/bacmodel): Energy Production and Conversion
Organism: Faecalibacterium taiwanense
3 reactions and 4 genes.
The model file names no subsystems; reactions are grouped by the subsystem or pathway that their identifiers have in BiGG, VMH, KEGG or MetaCyc, so a group may be only a fragment of its pathway.

1. Salicin 6-phosphate glucohydrolase
   H2O + Salicin 6-phosphate <-> 2-(Hydroxymethyl)phenol + Beta D glucose 6 phosphate  (cytosol)
   Genes: DHCEFBOC_01335

2. Glyceraldehyde-3-phosphate dehydrogenase
   Glyceraldehyde 3-phosphate + Nicotinamide adenine dinucleotide + Phosphate -> 3-Phospho-D-glyceroyl phosphate + Nicotinamide adenine dinucleotide - reduced + H+  (cytosol)
   Genes: DHCEFBOC_00294

3. Succinate dehydrogenase dehydrogenase (menaquinone 8 as acceptor)
   Flavin adenine dinucleotide oxidized + 2 H+ + Menaquinone 7 + Succinate -> Flavin adenine dinucleotide reduced + Fumarate + Menaquinol 7  (cytosol)
   Genes: DHCEFBOC_01491 and DHCEFBOC_01492